One subsystem of 2702.191 (emmamglass/bacterialvaginosis_interactions), a genome-scale metabolic model of Gardnerella vaginalis: 3 reactions and 2 genes.
The model file names no subsystems; reactions are grouped by the subsystem or pathway that their identifiers have in BiGG, VMH, KEGG or MetaCyc, so a group may be only a fragment of its pathway.
Identifiers like gvh:HMPREF9231_0975 are KEGG genes, often of other species, which seem to stand in for this genome's matching genes.

1. Acetyl-Coa:Phosphate Acetyltransferase, EC 2.3.1.8
   Phosphate + Acetyl-CoA <=> Acetylphosphate + CoA  (cytosol)
   Genes: gvh:HMPREF9231_0975

2. Acetate Kinase (Ec:2.7.2.1), EC 2.7.2.15
   ATP + Acetate <=> ADP + Acetylphosphate  (cytosol)
   Genes: gvh:HMPREF9231_0976

3. Cysteamine:oxygen oxidoreductase, EC 1.13.11.19
   Cysteamine + O2 <=> H+ + Hypotaurine  (cytosol)

Subsystem: Taurine and hypotaurine metabolism